Galactose metabolism in Salmonella gallinarum (strain 287/91 / NCTC 13346)
Subsystem of Path2Models BMID000000140670, a genome-scale metabolic model of Salmonella gallinarum (strain 287/91 / NCTC 13346). It holds 29 reactions and 37 genes.
The model assigns no subsystems; reactions are grouped by the KEGG pathway of their KEGG reaction, so a group may be only a fragment of its pathway. Arrows are two-way because the pipeline did not curate directions.

1. alpha-D-Glucose 1-phosphate 1,6-phosphomutase, EC 5.4.2.10, 5.4.2.2, 5.4.2.5, 5.4.2.6, 5.4.2.8
   alpha-D-glucose 6-phosphate(2-) ⇌ alpha-D-glucose 1-phosphate(2-)  (intracellular)
   Genes: SG0695 or MetaCyc_GH9O_2836_MONOMER

2. UTP:alpha-D-glucose-1-phosphate uridylyltransferase, EC 2.7.7.9
   H(+) + diphosphate(3-) + UDP-D-glucose(2-) ⇌ H(+) + UTP (3-) + alpha-D-glucose 1-phosphate(2-)  (intracellular)
   Genes: SG1364 or SG2129 or MetaCyc_GH9O_930_MONOMER or MetaCyc_GH9O_1487_MONOMER

3. UDP-glucose:alpha-D-galactose-1-phosphate uridylyltransferase, EC 2.7.7.12
   alpha-D-galactose 1-phosphate(2-) + UDP-D-glucose(2-) ⇌ alpha-D-glucose 1-phosphate(2-) + UDP-alpha-D-galactose  (intracellular)
   Genes: SG0753 or MetaCyc_GH9O_2743_MONOMER

4. UDP-glucose 4-epimerase, EC 5.1.3.2
   UDP-D-glucose(2-) ⇌ UDP-alpha-D-galactose  (intracellular)
   Genes: SG0754 or MetaCyc_GH9O_2742_MONOMER

5. UTP:alpha-D-galactose-1-phosphate uridylyltransferase, EC 2.7.7.10
   H(+) + diphosphate(3-) + UDP-alpha-D-galactose ⇌ H(+) + UTP (3-) + alpha-D-galactose 1-phosphate(2-)  (intracellular)
   Genes: SG0753 or MetaCyc_GH9O_2743_MONOMER

6. ATP:D-galactose 1-phosphotransferase, EC 2.7.1.6
   H(+) + alpha-D-galactose 1-phosphate(2-) + ADP ⇌ ATP + D-galactopyranose  (intracellular)
   Genes: SG0752

7. R03634, EC 3.2.1.22
   raffinose + D-galactopyranose ⇌ stachyose + H2O  (intracellular)
   Genes: SG4143

8. R05549, EC 3.2.1.22
   melibiose + D-galactopyranose ⇌ manninotriose + H2O  (intracellular)
   Genes: SG4143

9. Raffinose galactohydrolase, EC 3.2.1.22
   H2O + raffinose ⇌ sucrose + D-galactopyranose  (intracellular)
   Genes: SG4143

10. Galactosylglycerol galactohydrolase, EC 3.2.1.22
   H2O + 3-beta-D-galactosyl-sn-glycerol ⇌ alditol + D-galactopyranose  (intracellular)
   Genes: SG4143

11. Epimelibiose galactohydrolase, EC 3.2.1.22
   H2O + Epimelibiose ⇌ D-mannopyranose + D-galactopyranose  (intracellular)
   Genes: SG4143

12. Melibiitol galactohydrolase, EC 3.2.1.22
   H2O + 1-O-β-D-glucopyranosyl-D-mannitol ⇌ D-glucitol + D-galactopyranose  (intracellular)
   Genes: SG4143

13. 3-O-alpha-D-Galactosyl-1D-myo-inositol galactohydrolase, EC 3.2.1.22
   H2O + alpha-D-galactosyl-(1->3)-1D-myo-inositol ⇌ myo-inositol + D-galactopyranose  (intracellular)
   Genes: SG4143

14. melibiose galactohydrolase, EC 3.2.1.20, 3.2.1.22
   melibiose + H2O ⇌ D-glucopyranose + D-galactopyranose  (intracellular)
   Genes: SG4143

15. sucrose glucohydrolase, EC 3.2.1.10, 3.2.1.20, 3.2.1.26, 3.2.1.48
   sucrose + H2O ⇌ beta-D-fructofuranose + D-glucopyranose  (intracellular)
   Genes: SG0413 or SG3406

16. UTP:D-Tagatose 6-phosphate 1-phosphotransferase, EC 2.7.1.11
   2 H(+) + D-tagatose 1,6-bisphosphate + UDP ⇌ UTP (3-) + D-tagatofuranose 6-phosphate(2-)  (intracellular)
   Genes: SG1790 or SG3359

17. Galactitol-1-phosphate:NAD oxidoreductase, EC 1.1.1.-, 1.1.1.251
   H(+) + NADH(2-) + D-tagatofuranose 6-phosphate(2-) ⇌ galactitol 1-phosphate + NAD(+)  (intracellular)
   Genes: SG3152 or MetaCyc_GH9O_4061_MONOMER

18. Protein-N(pai)-phosphohistidine:sugar N(pai)-phosphotransferase, EC 2.7.1.69
   2 H(+) + galactitol 1-phosphate + Protein histidine ⇌ galactitol + Protein N(pi)-phospho-L-histidine  (intracellular)
   Genes: SG1507 or SG1509 or SG1510 or SG3149 or SG3150 or SG3151

19. ATP:D-tagatose-6-phosphate 1-phosphotransferase, EC 2.7.1.11, 2.7.1.144, 2.7.1.145, 2.7.1.56
   H(+) + D-tagatose 1,6-bisphosphate + ADP ⇌ ATP + D-tagatofuranose 6-phosphate(2-)  (intracellular)
   Genes: SG1790 or SG3359 or MetaCyc_GH9O_2011_MONOMER

20. CTP:D-Tagatose 6-phosphate 1-phosphotransferase, EC 2.7.1.11
   2 H(+) + D-tagatose 1,6-bisphosphate + CDP ⇌ CTP(3-) + D-tagatofuranose 6-phosphate(2-)  (intracellular)
   Genes: SG1790 or SG3359

21. ITP:D-Tagatose 6-phosphate 1-phosphotransferase, EC 2.7.1.11
   2 H(+) + D-tagatose 1,6-bisphosphate + IDP ⇌ ITP(3-) + D-tagatofuranose 6-phosphate(2-)  (intracellular)
   Genes: SG1790 or SG3359

22. UDP-D-galactopyranose furanomutase, EC 5.4.99.9
   UDP-alpha-D-galactose ⇌ UDP-alpha-D-galactofuranose  (intracellular)
   Genes: MetaCyc_GH9O_2810_MONOMER

23. ATP:alpha-D-glucose 6-phosphotransferase, EC 2.7.1.1, 2.7.1.2
   H(+) + alpha-D-glucose 6-phosphate(2-) + ADP ⇌ ATP + alpha-D-glucose  (intracellular)
   Genes: SG2439

24. alpha-D-Glucose 6-phosphate phosphohydrolase, EC 3.1.3.9
   H2O + alpha-D-glucose 6-phosphate(2-) ⇌ phosphate + alpha-D-glucose  (intracellular)
   Genes: SG2439

25. D-tagatose 1,6-bisphosphate D-glyceraldehyde-3-phosphate-lyase (glycerone-phosphate-forming), EC 4.1.2.40
   D-tagatose 1,6-bisphosphate ⇌ D-glyceraldehyde 3-phosphate + glycerone phosphate  (intracellular)
   Genes: SG3147 or SG3148 or MetaCyc_GH9O_4053_MONOMER

26. 2-dehydro-3-deoxy-D-galactonate-6-phosphate D-glyceraldehyde-3-phosphate-lyase (pyruvate-forming), EC 4.1.2.21
   pyruvate + D-glyceraldehyde 3-phosphate ⇌ 6-phosphonato-2-dehydro-3-deoxy-D-galactate(3-)  (intracellular)
   Genes: SG3603 or MetaCyc_GH9O_4756_MONOMER

27. ATP:2-dehydro-3-deoxy-galactonokinase, EC 2.7.1.58
   H(+) + ADP + 6-phosphonato-2-dehydro-3-deoxy-D-galactate(3-) ⇌ 2-dehydro-3-deoxy-D-galactonate + ATP  (intracellular)
   Genes: SG3602 or MetaCyc_GH9O_4757_MONOMER

28. D-Galactonate hydro-lyase, EC 4.2.1.6
   D-galactonate ⇌ 2-dehydro-3-deoxy-D-galactonate + H2O  (intracellular)
   Genes: SG3604 or MetaCyc_GH9O_4755_MONOMER

29. N-acetyl-D-galactosamine 6-phosphate amidohydrolase, EC 3.5.1.25
   H2O + N-acetyl-D-galactosamine 6-phosphate ⇌ acetate + D-galactosamine 6-phosphate  (intracellular)
   Genes: MetaCyc_GH9O_2856_MONOMER

Genes: SG0695, MetaCyc_GH9O_2836_MONOMER, SG2439, SG1364, SG2129, MetaCyc_GH9O_930_MONOMER, MetaCyc_GH9O_1487_MONOMER, SG3152, MetaCyc_GH9O_4061_MONOMER, SG1507, SG1509, SG1510, SG3149, SG3150, SG3151, SG4143, SG1790, SG3359, MetaCyc_GH9O_2011_MONOMER, SG3147, SG3148, MetaCyc_GH9O_4053_MONOMER, SG3603, MetaCyc_GH9O_4756_MONOMER, SG0413, SG3406, SG0754, MetaCyc_GH9O_2742_MONOMER, SG0753, MetaCyc_GH9O_2743_MONOMER, SG0752, SG3602, MetaCyc_GH9O_4757_MONOMER, SG3604, MetaCyc_GH9O_4755_MONOMER, MetaCyc_GH9O_2856_MONOMER, MetaCyc_GH9O_2810_MONOMER